SRR9219852.asm1 (Gibbons-Lab/2021_microbiome_course_data): Fatty acid activation
Organism: an organism or community that the file does not name
7 reactions and 7 genes.
The model file names no subsystems; reactions are grouped by the subsystem or pathway that their identifiers have in BiGG, VMH, KEGG or MetaCyc, so a group may be only a fragment of its pathway.

- ATP + CoA + Hexadecanoate (n-C16:0) -> AMP + Palmitoyl-CoA (n-C16:0CoA) + Diphosphate in the cytosol. Fatty acid  CoA ligase  hexadecanoate (EC 6.2.1.3), encoded by k141_47_167 or k141_47_268 or k141_77_146 or k141_92_109 or k141_98_43 or k141_98_56. Rhea 30751, 30752; KEGG R01280; MetaNetX MNXR99153.
- ATP + CoA + Hexadecenoate (n-C16:1) -> AMP + Hexadecenoyl-CoA (n-C16:1CoA) + Diphosphate in the cytosol. Fatty acid  CoA ligase  hexadecenoate, encoded by k141_47_167 or k141_47_268 or k141_92_109 or k141_98_43. MetaNetX MNXR99156.
- ATP + CoA + Octadecanoate (n-C18:0) -> AMP + Diphosphate + Stearoyl-CoA (n-C18:0CoA) in the cytosol. Fatty acid  CoA ligase  octadecanoate (EC 6.2.1.3), encoded by k141_47_167 or k141_92_109 or k141_98_43. Rhea 33615, 33616; MetaNetX MNXR99164.
- ATP + CoA + Octadecenoate (n-C18:1) -> AMP + Octadecenoyl-CoA (n-C18:1CoA) + Diphosphate in the cytosol. Fatty acid  CoA ligase  octadecenoate, encoded by k141_120_42 or k141_47_167 or k141_47_268 or k141_77_146 or k141_92_109 or k141_98_43. MetaNetX MNXR99168.
- ATP + CoA + Vaccenic acid -> AMP + Diphosphate + Vaccenyl coenzyme A in the cytosol. Fatty-acid--CoA ligase, encoded by k141_47_167. MetaNetX MNXR99170.
- ATP + CoA + Linoleic acid (all cis C18:2) n-6 -> AMP + Linoleic coenzyme A + Diphosphate in the cytosol. Linoleic acid:CoA ligase (AMP-forming) (EC 6.2.1.3), encoded by k141_47_167 or k141_92_109 or k141_98_43. Rhea 33651, 33652; MetaNetX MNXR99175.
- ATP + CoA + Octanoate (n-C8:0) -> AMP + Octanoyl-CoA (n-C8:0CoA) + Diphosphate in the cytosol. Fatty-acid--CoA ligase (octanoate) (EC 6.2.1.3), encoded by k141_47_167 or k141_77_146 or k141_92_109 or k141_98_43. Rhea 33631, 33632; MetaNetX MNXR99205.

Genes: k141_47_167, k141_47_268, k141_77_146, k141_92_109, k141_98_43, k141_98_56, k141_120_42